Transport, periplasmatic in an organism or community that the file does not name (part 1 of 2)
Subsystem of Pseudomonas_E_sp_S3_bc03 (TheMEMOLab/SalmonMicrobialGenomeAtlas_SMGA), a genome-scale metabolic model of an organism or community that the file does not name. It holds 299 reactions.

- 2-Hydroxyphenylacetate [extracellular space] ⇌ 2-Hydroxyphenylacetate [periplasm]. 2-Hydroxyphenylacetate diffusion extracellular to periplasm, no gene assigned.
- 2-Hydroxyphenylacetate [periplasm] + H+ [periplasm] ⇌ 2-Hydroxyphenylacetate [cytosol] + H+ [cytosol]. 2-Hydroxyphenylacetate transport in via proton symport reversible, periplasmatic, no gene assigned.
- 4-Aminobutanoate [extracellular space] ⇌ 4-Aminobutanoate [periplasm]. 4-Aminobutanoate diffusion extracellular to periplasm, no gene assigned.
- 4-Aminobutanoate [periplasm] + H+ [periplasm] ⇌ 4-Aminobutanoate [cytosol] + H+ [cytosol]. Transport of 4-Aminobutyrate  via Proton Symport, Reversible, periplasmatic, no gene assigned.
- 4-hydroxybenzoate [extracellular space] ⇌ 4-hydroxybenzoate [periplasm]. 4-hydroxybenzoate diffusion extracellular to periplasm, no gene assigned.
- 4-hydroxybenzoate [periplasm] + H+ [periplasm] ⇌ 4-hydroxybenzoate [cytosol] + H+ [cytosol]. 4-Hydroxybenzoate transport via proton symport, periplasmatic, no gene assigned.
- 5-hydroxy-L-tryptophan [extracellular space] ⇌ 5-hydroxy-L-tryptophan [periplasm]. 5-hydroxy-L-tryptophan diffusion extracellular to periplasm, no gene assigned.
- Acetoacetate [extracellular space] ⇌ Acetoacetate [periplasm]. acetoacetate diffusion extracellular to periplasm, no gene assigned.
- Acetoacetate [periplasm] + H+ [periplasm] ⇌ Acetoacetate [cytosol] + H+ [cytosol]. Acetoacetate Transport via Proton Symport, periplasmatic, no gene assigned.
- Acetaldehyde [extracellular space] ⇌ Acetaldehyde [periplasm]. acetaldehyde diffusion extracellular to periplasm, no gene assigned.
- Acetaldehyde [periplasm] ⇌ Acetaldehyde [cytosol]. Acetaldehyde Reversible Transport, periplasmatic, no gene assigned.
- N-acetyl-D-glucosamine [extracellular space] ⇌ N-acetyl-D-glucosamine [periplasm]. N-acetyl-D-glucosamine diffusion extracellular to periplasm, no gene assigned.
- N-acetyl-D-glucosamine [periplasm] + Phosphoenolpyruvate [cytosol] → N-acetyl-D-glucosamine 6-phosphate(2-) [cytosol] + Pyruvate [cytosol]. N-Acetyl-D-glucosamine transport via PEP:Pyr PTS, periplasmatic, no gene assigned.
- N-acetylneuraminate [extracellular space] ⇌ N-acetylneuraminate [periplasm]. N-acetylneuraminate diffusion extracellular to periplasm, no gene assigned.
- Adenine [extracellular space] ⇌ Adenine [periplasm]. Adenine diffusion extracellular to periplasm, no gene assigned.
- Adenine [periplasm] + H+ [periplasm] ⇌ Adenine [cytosol] + H+ [cytosol]. adenine transport in via proton symport, reversible, periplasmatic, no gene assigned.
- Adenosylcobalamin [extracellular space] ⇌ Adenosylcobalamin [periplasm]. Adenosylcobalamin diffusion extracellular to periplasm, no gene assigned.
- Adenosylcobalamin [periplasm] + ATP [cytosol] + H2O [cytosol] → Adenosylcobalamin [cytosol] + ADP [cytosol] + H+ [cytosol] + phosphate [cytosol]. Adenosylcobalamin transport via ABC system, periplasmatic, no gene assigned.
- 2-Oxoglutarate [extracellular space] ⇌ 2-Oxoglutarate [periplasm]. 2-Oxoglutarate diffusion extracellular to periplasm, no gene assigned.
- 2-Oxoglutarate [periplasm] + H+ [periplasm] ⇌ 2-Oxoglutarate [cytosol] + H+ [cytosol]. 2-oxoglutarate reversible transport via symport, periplasmatic, no gene assigned.
- D-Alanyl-D-alanine [periplasm] + ATP [cytosol] + H2O [cytosol] → ADP [cytosol] + D-Alanyl-D-alanine [cytosol] + H+ [cytosol] + phosphate [cytosol]. D-alanyl-D-alanine (DalaDala) transport via ABC system, periplasmatic, no gene assigned.
- L-alanyl-L-histidine [extracellular space] ⇌ L-alanyl-L-histidine [periplasm]. L-alanyl-L-histidine diffusion extracellular to periplasm, no gene assigned.
- D-alanine [extracellular space] ⇌ D-alanine [periplasm]. D-alanine diffusion extracellular to periplasm, no gene assigned.
- D-alanine [periplasm] + H+ [periplasm] ⇌ D-alanine [cytosol] + H+ [cytosol]. D-Alanine Transport via Proton Symport, periplasmatic, no gene assigned.
- L-alanine [extracellular space] ⇌ L-alanine [periplasm]. L-alanine diffusion extracellular to periplasm, no gene assigned.
- L-alanine [periplasm] + H+ [periplasm] → L-alanine [cytosol] + H+ [cytosol]. L-alanine transport in via proton symport, periplasmatic, no gene assigned.
- L-alanine [periplasm] + Sodium [periplasm] ⇌ L-alanine [cytosol] + Sodium [cytosol]. Alanine-Sodium symporter, periplasmatic, no gene assigned.
- Allantoin [extracellular space] ⇌ Allantoin [periplasm]. Allantoin diffusion extracellular to periplasm, no gene assigned.
- Allantoin [periplasm] + H+ [periplasm] ⇌ Allantoin [cytosol] + H+ [cytosol]. Allatoin transport in via proton symport, periplasmatic, no gene assigned.
- L-arabinose [extracellular space] ⇌ L-arabinose [periplasm]. L-arabinose diffusion extracellular to periplasm, no gene assigned.
- L-arabinose [periplasm] + ATP [cytosol] + H2O [cytosol] → ADP [cytosol] + L-arabinose [cytosol] + H+ [cytosol] + phosphate [cytosol]. L-arabinose transport via ABC system, periplasmatic (EC 3.6.3.17), no gene assigned.
- Arbutin [extracellular space] ⇌ Arbutin [periplasm]. Arbutin diffusion extracellular to periplasm, no gene assigned.
- Arbutin [periplasm] + Phosphoenolpyruvate [cytosol] → Arbutin 6-phosphate [cytosol] + Pyruvate [cytosol]. arbutin transport via PEP:Pyr PTS, periplasmatic, no gene assigned.
- L-arginine [extracellular space] ⇌ L-arginine [periplasm]. L-arginine diffusion extracellular to periplasm, no gene assigned.
- L-arginine [periplasm] + ATP [cytosol] + H2O [cytosol] → ADP [cytosol] + L-arginine [cytosol] + H+ [cytosol] + phosphate [cytosol]. L-arginine transport via ABC system, periplasmatic (EC 3.6.3.21), no gene assigned.
- L-arginine [periplasm] + Ornithine [cytosol] ⇌ L-arginine [cytosol] + Ornithine [periplasm]. Y+Lat2 Utilized Transport, periplasmatic, no gene assigned.
- ATP [cytosol] + H2O [cytosol] + Ornithine [periplasm] → ADP [cytosol] + H+ [cytosol] + Ornithine [cytosol] + phosphate [cytosol]. ornithine transport via ABC system, periplasmatic (EC 3.6.3.21), no gene assigned.
- Ornithine [extracellular space] ⇌ Ornithine [periplasm]. Ornithine diffusion extracellular to periplasm, no gene assigned.
- L-asparagine [extracellular space] ⇌ L-asparagine [periplasm]. L-asparagine diffusion extracellular to periplasm, no gene assigned.
- L-asparagine [periplasm] + H+ [periplasm] ⇌ L-asparagine [cytosol] + H+ [cytosol]. L-asparagine reversible transport via proton symport, periplasmatic, no gene assigned.
- L-aspartate [extracellular space] ⇌ L-aspartate [periplasm]. L-aspartate diffusion extracellular to periplasm, no gene assigned.
- L-aspartate [periplasm] + ATP [cytosol] + H2O [cytosol] → ADP [cytosol] + L-aspartate [cytosol] + H+ [cytosol] + phosphate [cytosol]. L-aspartate transport via ABC system, periplasmatic (EC 3.6.3.21), no gene assigned.
- L-aspartate [periplasm] + H+ [periplasm] ⇌ L-aspartate [cytosol] + H+ [cytosol]. L-aspartate reversible transport via proton symport, periplasmatic, no gene assigned.
- (R)-3-hydroxybutyrate [extracellular space] ⇌ (R)-3-hydroxybutyrate [periplasm]. (R)-3-hydroxybutyrate diffusion extracellular to periplasm, no gene assigned.
- (R)-3-hydroxybutyrate [periplasm] ⇌ (R)-3-hydroxybutyrate [cytosol]. Transport of (R)-3-hydroxybutanoate [extraorganism-cytosol](passive), periplasmatic, no gene assigned.
- Biotin [extracellular space] ⇌ Biotin [periplasm]. Biotin diffusion extracellular to periplasm, no gene assigned.
- Biotin [periplasm] + H+ [periplasm] ⇌ Biotin [cytosol] + H+ [cytosol]. Biotin Reversible Transport via Proton Symport, periplasmatic, no gene assigned.
- butanesulfonate [extracellular space] ⇌ butanesulfonate [periplasm]. butanesulfonate diffusion extracellular to periplasm, no gene assigned.
- ATP [cytosol] + butanesulfonate [periplasm] + H2O [cytosol] → ADP [cytosol] + butanesulfonate [cytosol] + H+ [cytosol] + phosphate [cytosol]. butanesulfonate transport via ABC system, periplasmatic, no gene assigned.
- Butyrate [extracellular space] ⇌ Butyrate [periplasm]. butyrate diffusion extracellular to periplasm, no gene assigned.
- Butyrate [periplasm] + H+ [periplasm] ⇌ Butyrate [cytosol] + H+ [cytosol]. Butyrate Transport via Proton Symport, Reversible, periplasmatic, no gene assigned.
- Benzamide [periplasm] + H+ [periplasm] ⇌ Benzamide [cytosol] + H+ [cytosol]. Benzamide transport via proton symport, periplasm, no gene assigned.
- benzoate [cytosol] → benzoate [periplasm]. beta-glucuronidase reaction product export Benzoate, periplasmatic, no gene assigned.
- benzoate [extracellular space] ⇌ benzoate [periplasm]. benzoate diffusion extracellular to periplasm, no gene assigned.
- calcium(2+) [extracellular space] ⇌ calcium(2+) [periplasm]. calcium(2+) diffusion extracellular to periplasm (EC 3.6.3.8), no gene assigned.
- calcium(2+) [periplasm] + H+ [cytosol] → calcium(2+) [cytosol] + H+ [periplasm]. Calcium transport via proton antiport, irreversible, periplasmatic, no gene assigned.
- Cob(I)alamin [extracellular space] ⇌ Cob(I)alamin [periplasm]. Cob(I)alamin diffusion extracellular to periplasm, no gene assigned.
- ATP [cytosol] + Cob(I)alamin [periplasm] + H2O [cytosol] → ADP [cytosol] + Cob(I)alamin [cytosol] + H+ [cytosol] + phosphate [cytosol]. Cob(1)alamin transport via ABC system, periplasmatic (EC 3.6.3.33), no gene assigned.
- ATP [cytosol] + Cadmium [cytosol] + H2O [cytosol] → ADP [cytosol] + Cadmium [periplasm] + H+ [cytosol] + phosphate [cytosol]. cadmium transport out via ABC system, periplasmatic, no gene assigned.
- Cadmium [cytosol] + H+ [periplasm] + potassium [periplasm] ⇌ Cadmium [periplasm] + H+ [cytosol] + potassium [cytosol]. cadmium transport out via antiport, reversible, periplasmatic, no gene assigned.
- Cadmium [extracellular space] ⇌ Cadmium [periplasm]. Cadmium diffusion extracellular to periplasm, no gene assigned.
- potassium [periplasm] ⇌ potassium [cytosol]. potassium transport via uniport reversible (facilitated diffusion), periplasmatic, no gene assigned.
- H+ [periplasm] + potassium [periplasm] + Zinc [cytosol] ⇌ H+ [cytosol] + potassium [cytosol] + Zinc [periplasm]. ZN2t4, periplasmatic, no gene assigned.
- Zinc [extracellular space] ⇌ Zinc [periplasm]. Zinc diffusion extracellular to periplasm, no gene assigned.
- ATP [cytosol] + H2O [cytosol] + Zinc [periplasm] → ADP [cytosol] + H+ [cytosol] + phosphate [cytosol] + Zinc [cytosol]. zinc transport via ABC system, periplasmatic (EC 3.6.3.5), no gene assigned.
- L-cysteinylglycine [extracellular space] ⇌ L-cysteinylglycine [periplasm]. L-cysteinylglycine diffusion extracellular to periplasm, no gene assigned.
- ATP [cytosol] + L-cysteinylglycine [periplasm] + H2O [cytosol] → ADP [cytosol] + L-cysteinylglycine [cytosol] + H+ [cytosol] + phosphate [cytosol]. L-cysteinylglycine transport via ABC system, periplasmatic, no gene assigned.
- Choline [extracellular space] ⇌ Choline [periplasm]. Choline diffusion extracellular to periplasm, no gene assigned.
- Choline [periplasm] + H+ [periplasm] ⇌ Choline [cytosol] + H+ [cytosol]. choline transport via proton symport, reversible, periplasmatic, no gene assigned.
- Citrate [extracellular space] ⇌ Citrate [periplasm]. Citrate diffusion extracellular to periplasm, no gene assigned.
- Citrate [periplasm] + H+ [periplasm] → Citrate [cytosol] + H+ [cytosol]. citrate transport in via proton symport, periplasmatic, no gene assigned.
- Chloride [extracellular space] ⇌ Chloride [periplasm]. Chloride diffusion extracellular to periplasm, no gene assigned.
- 2 Chloride [periplasm] + H+ [cytosol] ⇌ 2 Chloride [cytosol] + H+ [periplasm]. Chloride/proton antiport, periplasmatic, no gene assigned.
- CO2 [extracellular space] ⇌ CO2 [periplasm]. carbon dioxide diffusion extracellular to periplasm, no gene assigned.
- CO2 [periplasm] ⇌ CO2 [cytosol]. CO2 Transporter via Diffusion, periplasmatic, no gene assigned.
- Co2+ [extracellular space] ⇌ Co2+ [periplasm]. Co2+ diffusion extracellular to periplasm, no gene assigned.
- Co2+ [cytosol] ⇌ Co2+ [periplasm]. cobalt transport in/out via permease (no H+), periplasmatic, no gene assigned.
- L-Carnitine [extracellular space] ⇌ L-Carnitine [periplasm]. L-Carnitine diffusion extracellular to periplasm, no gene assigned.
- ATP [cytosol] + L-Carnitine [periplasm] + H2O [cytosol] → ADP [cytosol] + L-Carnitine [cytosol] + H+ [cytosol] + phosphate [cytosol]. L-carnitine transport via ABC system, periplasmatic, no gene assigned.
- cytosine [extracellular space] ⇌ cytosine [periplasm]. cytosine diffusion extracellular to periplasm, no gene assigned.
- cytosine [periplasm] + H+ [periplasm] → cytosine [cytosol] + H+ [cytosol]. cytosine transport in via proton symport, periplasmatic, no gene assigned.
- Cu2+ [extracellular space] ⇌ Cu2+ [periplasm]. Cu2+ diffusion extracellular to periplasm, no gene assigned.
- ATP [cytosol] + Cu2+ [periplasm] + H2O [cytosol] → ADP [cytosol] + Cu2+ [cytosol] + H+ [cytosol] + phosphate [cytosol]. Copper transport via ABC system, periplasmatic, no gene assigned.
- ATP [cytosol] + Cu2+ [cytosol] + H2O [cytosol] → ADP [cytosol] + Cu2+ [periplasm] + H+ [cytosol] + phosphate [cytosol]. Copper export via ATPase, periplasmatic, no gene assigned.
- L-cysteine [extracellular space] ⇌ L-cysteine [periplasm]. L-cysteine diffusion extracellular to periplasm, no gene assigned.
- L-cysteine [periplasm] + H+ [periplasm] ⇌ L-cysteine [cytosol] + H+ [cytosol]. L-cysteine reversible transport via proton symport, periplasmatic, no gene assigned.
- Cytidine [extracellular space] ⇌ Cytidine [periplasm]. Cytidine diffusion extracellular to periplasm, no gene assigned.
- Cytidine [periplasm] + H+ [periplasm] ⇌ Cytidine [cytosol] + H+ [cytosol]. Cytidine Transport in via Proton Symport, Reversible, periplasmatic, no gene assigned.
- 2-deoxyadenosine [extracellular space] ⇌ 2-deoxyadenosine [periplasm]. 2-deoxyadenosine diffusion extracellular to periplasm, no gene assigned.
- 2-deoxyadenosine [periplasm] + H+ [periplasm] ⇌ 2-deoxyadenosine [cytosol] + H+ [cytosol]. deoxyadenosine transport in via proton symport reversible, periplasmatic, no gene assigned.
- Ethanolamine [extracellular space] ⇌ Ethanolamine [periplasm]. etha[c] diffusion extracellular to periplasm, no gene assigned.
- Ethanolamine [periplasm] + H+ [periplasm] → Ethanolamine [cytosol] + H+ [cytosol]. Ethanolamine transport in via proton symport, periplasmatic, no gene assigned.
- ethanesulfonate [extracellular space] ⇌ ethanesulfonate [periplasm]. ethanesulfonate diffusion extracellular to periplasm, no gene assigned.
- ATP [cytosol] + ethanesulfonate [periplasm] + H2O [cytosol] → ADP [cytosol] + ethanesulfonate [cytosol] + H+ [cytosol] + phosphate [cytosol]. ethanesulfonate transport via ABC system, periplasmatic, no gene assigned.
- Ethanol [extracellular space] ⇌ Ethanol [periplasm]. ethanol diffusion extracellular to periplasm, no gene assigned.
- Ethanol [periplasm] + H+ [periplasm] ⇌ Ethanol [cytosol] + H+ [cytosol]. ethanol reversible transport via proton symport, periplasmatic, no gene assigned.
- Fe2+ [extracellular space] ⇌ Fe2+ [periplasm]. Fe2+ diffusion extracellular to periplasm, no gene assigned.
- Fe2+ [periplasm] → Fe2+ [cytosol]. Transport of Iron (Fe2+) , periplasmatic, no gene assigned.
- Fe3+ [extracellular space] ⇌ Fe3+ [periplasm]. Fe3+ diffusion extracellular to periplasm, no gene assigned.
- ATP [cytosol] + Fe3+ [periplasm] + H2O [cytosol] → ADP [cytosol] + Fe3+ [cytosol] + H+ [cytosol] + phosphate [cytosol]. iron (III) transport via ABC system, periplasmatic (EC 3.6.3.30), no gene assigned.
- Fe3+ [cytosol] → Fe3+ [periplasm]. Transport of Ferrous Iron into Blood, periplasmatic, no gene assigned.
- Fe3+ [periplasm] → Fe3+ [cytosol]. iron III transport, periplasmatic, no gene assigned.
- D-Fructose [extracellular space] ⇌ D-Fructose [periplasm]. D-Fructose diffusion extracellular to periplasm, no gene assigned.
- D-Fructose [periplasm] + Phosphoenolpyruvate [cytosol] → D-Fructose 1-phosphate [cytosol] + Pyruvate [cytosol]. D-fructose transport via PEP:Pyr PTS, periplasmatic, no gene assigned.
- Fumarate [extracellular space] ⇌ Fumarate [periplasm]. Fumarate diffusion extracellular to periplasm, no gene assigned.
- Fumarate [periplasm] + H+ [periplasm] ⇌ Fumarate [cytosol] + H+ [cytosol]. fumarate reversible transport via symport, periplasmatic, no gene assigned.
- D-Galactonate [extracellular space] ⇌ D-Galactonate [periplasm]. D-Galactonate diffusion extracellular to periplasm, no gene assigned.
- D-Galactonate [periplasm] + H+ [periplasm] ⇌ D-Galactonate [cytosol] + H+ [cytosol]. D-galactonate transport via proton symport, reversible, periplasmatic, no gene assigned.
- galactitol [extracellular space] ⇌ galactitol [periplasm]. galactitol diffusion extracellular to periplasm, no gene assigned.
- galactitol [periplasm] + Phosphoenolpyruvate [cytosol] → Galactitol 1-phosphate [cytosol] + Pyruvate [cytosol]. Galactitol transport via PEP:Pyr PTS, periplasmatic, no gene assigned.
- D-Glucosamine [extracellular space] ⇌ D-Glucosamine [periplasm]. D-Glucosamine diffusion extracellular to periplasm, no gene assigned.
- D-Glucosamine [periplasm] + Phosphoenolpyruvate [cytosol] → D-Glucosamine 6-phosphate [cytosol] + Pyruvate [cytosol]. D-glucosamine transport via PEP:Pyr PTS, periplasmatic, no gene assigned.
- glycolaldehyde [extracellular space] ⇌ glycolaldehyde [periplasm]. glycolaldehyde diffusion extracellular to periplasm, no gene assigned.
- glycolaldehyde [periplasm] ⇌ glycolaldehyde [cytosol]. Glycoaldehydye reversible transport, periplasmatic, no gene assigned.
- D-gluconate [extracellular space] ⇌ D-gluconate [periplasm]. D-gluconate diffusion extracellular to periplasm, no gene assigned.
- D-glucarate(2-) [extracellular space] ⇌ D-glucarate(2-) [periplasm]. D-glucarate(2-) diffusion extracellular to periplasm, no gene assigned.
- D-glucarate(2-) [periplasm] + H+ [periplasm] ⇌ D-glucarate(2-) [cytosol] + H+ [cytosol]. glucarate transport in via proton symport, periplasmatic, no gene assigned.
- D-glucose [extracellular space] ⇌ D-glucose [periplasm]. D-glucose diffusion extracellular to periplasm, no gene assigned.
- ATP [cytosol] + D-glucose [periplasm] + H2O [cytosol] → ADP [cytosol] + D-glucose [cytosol] + H+ [cytosol] + phosphate [cytosol]. D-glucose transport via ABC system, periplasmatic (EC 3.6.3.17), no gene assigned.
- D-glucose [periplasm] + Phosphoenolpyruvate [cytosol] → D-Glucose 6-phosphate [cytosol] + Pyruvate [cytosol]. D-glucose transport via PEP:Pyr PTS, periplasmatic, no gene assigned.
- L-glutamine [extracellular space] ⇌ L-glutamine [periplasm]. L-glutamine diffusion extracellular to periplasm, no gene assigned.
- ATP [cytosol] + L-glutamine [periplasm] + H2O [cytosol] → ADP [cytosol] + L-glutamine [cytosol] + H+ [cytosol] + phosphate [cytosol]. L-glutamine transport via ABC system, periplasmatic (EC 3.6.3.21), no gene assigned.
- Glutarate [extracellular space] ⇌ Glutarate [periplasm]. Glutarate diffusion extracellular to periplasm, no gene assigned.
- L-glutamate [extracellular space] ⇌ L-glutamate [periplasm]. L-glutamate diffusion extracellular to periplasm, no gene assigned.
- ATP [cytosol] + L-glutamate [periplasm] + H2O [cytosol] → ADP [cytosol] + L-glutamate [cytosol] + H+ [cytosol] + phosphate [cytosol]. L-glutamate transport via ABC system, periplasmatic (EC 3.6.3.21), no gene assigned.
- L-glutamate [periplasm] + H+ [periplasm] ⇌ L-glutamate [cytosol] + H+ [cytosol]. L-glutamate transport via proton symport, reversible, periplasmatic, no gene assigned.
- L-glutamate [periplasm] + Sodium [periplasm] → L-glutamate [cytosol] + Sodium [cytosol]. Major Facilitator (Mfs) Tcdb:2.A.18.6.3, periplasmatic, no gene assigned.
- glycine betaine [extracellular space] ⇌ glycine betaine [periplasm]. glycine betaine diffusion extracellular to periplasm, no gene assigned.
- ATP [cytosol] + glycine betaine [periplasm] + H2O [cytosol] → ADP [cytosol] + glycine betaine [cytosol] + H+ [cytosol] + phosphate [cytosol]. Glycine betaine transport via ABC system, periplasmatic, no gene assigned.
- glycine betaine [periplasm] + H+ [periplasm] ⇌ glycine betaine [cytosol] + H+ [cytosol]. Glycine betaine transport via proton symport, reversible, periplasmatic, no gene assigned.
- Glycerol 3-phosphate [extracellular space] ⇌ Glycerol 3-phosphate [periplasm]. Glycerol 3-phosphate diffusion extracellular to periplasm, no gene assigned.
- Glycerol 3-phosphate [periplasm] + H+ [periplasm] → Glycerol 3-phosphate [cytosol] + H+ [cytosol]. glycerol-3-phosphate transport in via proton symport irreversible, periplasmatic, no gene assigned.
- Glycerol [extracellular space] ⇌ Glycerol [periplasm]. Glycerol diffusion extracellular to periplasm, no gene assigned.
- Glycerol [cytosol] ⇌ Glycerol [periplasm]. Glycerol Transport via Channel, periplasmatic, no gene assigned.
- Glycylleucine [extracellular space] ⇌ Glycylleucine [periplasm]. Glycylleucine diffusion extracellular to periplasm, no gene assigned.
- Glycine [extracellular space] ⇌ Glycine [periplasm]. Glycine diffusion extracellular to periplasm, no gene assigned.
- Glycine [periplasm] + H+ [periplasm] ⇌ Glycine [cytosol] + H+ [cytosol]. Glycine Reversible Transport via Proton Symport, periplasmatic, no gene assigned.
- Guanosine [extracellular space] ⇌ Guanosine [periplasm]. Guanosine diffusion extracellular to periplasm, no gene assigned.
- Guanosine [periplasm] + H+ [periplasm] ⇌ Guanosine [cytosol] + H+ [cytosol]. Guanosine Transport in via Proton Symport Reversible, periplasmatic, no gene assigned.
- H2O [extracellular space] ⇌ H2O [periplasm]. Water diffusion extracellular to periplasm, no gene assigned.
- H2O [periplasm] ⇌ H2O [cytosol]. H2O Transport via Diffusion, periplasmatic, no gene assigned.
- Malonate [extracellular space] ⇌ Malonate [periplasm]. Malonate diffusion extracellular to periplasm, no gene assigned.
- Malonate [periplasm] + Sodium [periplasm] ⇌ Malonate [cytosol] + Sodium [cytosol]. Transport of malonate [extraorganism-cytosol](secondary symport), periplasmatic, no gene assigned.
- Hexadecanoate (n-C16:0) [extracellular space] ⇌ Hexadecanoate (n-C16:0) [periplasm]. Hexadecanoate (n-C16:0) diffusion extracellular to periplasm, no gene assigned.
- H+ [periplasm] + Hexadecanoate (n-C16:0) [periplasm] → H+ [cytosol] + Hexadecanoate (n-C16:0) [cytosol]. Hexadecanoate transport via proton symport, periplasmatic, no gene assigned.
- hexanesulfonate [extracellular space] ⇌ hexanesulfonate [periplasm]. hexanesulfonate diffusion extracellular to periplasm, no gene assigned.
- ATP [cytosol] + H2O [cytosol] + hexanesulfonate [periplasm] → ADP [cytosol] + H+ [cytosol] + hexanesulfonate [cytosol] + phosphate [cytosol]. hexanesulfonate transport via ABC system, periplasmatic, no gene assigned.
- ATP [cytosol] + H2O [cytosol] + Hg2+ [cytosol] → ADP [cytosol] + H+ [cytosol] + Hg2+ [periplasm] + phosphate [cytosol]. Mercury (Hg+2) ABC transporter, periplasmatic, no gene assigned.
- Hg2+ [extracellular space] ⇌ Hg2+ [periplasm]. Hg2+ diffusion extracellular to periplasm, no gene assigned.
- L-histidine [extracellular space] ⇌ L-histidine [periplasm]. L-histidine diffusion extracellular to periplasm, no gene assigned.